Lreu_LR13 (Lactobacillus_reuteri_MM41A_GEM): Purine and Pyrimidine Biosynthesis
Organism: Limosilactobacillus reuteri
25 reactions and 38 genes.
The model file names no subsystems; reactions are grouped by the subsystem or pathway that their identifiers have in BiGG, VMH, KEGG or MetaCyc, so a group may be only a fragment of its pathway.

reaction | equation | compartment | EC | gene rule | PMID
Phosphoribosylaminoimidazole carboxylase (mutase rxn) | 5-amino-1-(5-phospho-D-ribosyl)imidazole-4-carboxylate ⇌ 5-phosphoribosyl-5-carboxyaminoimidazole | cytosol | 5.4.99.18 | DKZ24_06240 | -
Aspartate carbamoyltransferase | L-Aspartate + Carbamoyl phosphate → N-Carbamoyl-L-aspartate + H+ + Phosphate | cytosol | 2.1.3.2 | (b4244_missing and DKZ24_06185) or DKZ24_06185 | -
Dihydroorotase | (S)-Dihydroorotate + H2O ⇌ N-Carbamoyl-L-aspartate + H+ | cytosol | 3.5.2.3 | DKZ24_06190 | -
CTP synthase (glutamine) | ATP + L-Glutamine + H2O + UTP → ADP + CTP + L-Glutamate + 2 H+ + Phosphate | cytosol | 6.3.4.2 | DKZ24_11160 or DKZ24_09035 | -
Dihydoorotic acid dehydrogenase  irreversible | (S)-Dihydroorotate + O2 ⇌ Hydrogen peroxide + Orotate | cytosol | 1.3.99.11 | (LLMG_RS05610_missing and DKZ24_06195) or LLMG_RS04850_missing | -
Orotate phosphoribosyltransferase | Orotidine 5'-phosphate + Diphosphate ⇌ Orotate + 5-Phospho-alpha-D-ribose 1-diphosphate | cytosol | 2.4.2.10 | DKZ24_06205 | -
Glutamine phosphoribosyldiphosphate amidotransferase | L-Glutamine + H2O + 5-Phospho-alpha-D-ribose 1-diphosphate → L-Glutamate + Diphosphate + 5-Phospho-beta-D-ribosylamine | cytosol | 2.4.2.14 | DKZ24_06275 | -
Phosphoribosylglycinamide synthase | ATP + Glycine + 5-Phospho-beta-D-ribosylamine → ADP + N1-(5-Phospho-D-ribosyl)glycinamide + H+ + Phosphate | cytosol | 6.3.4.13 | DKZ24_06295 | -
Phosphoribosylglycinamide formyltransferase | 10-Formyltetrahydrofolate + N1-(5-Phospho-D-ribosyl)glycinamide ⇌ N2-Formyl-N1-(5-phospho-D-ribosyl)glycinamide + H+ + 5,6,7,8-Tetrahydrofolate | cytosol | 2.1.2.2 | DKZ24_06285 | -
phosphoribosylformylglycinamidine synthase | ATP + N2-Formyl-N1-(5-phospho-D-ribosyl)glycinamide + L-Glutamine + H2O → ADP + 2-(Formamido)-N1-(5-phospho-D-ribosyl)acetamidine + L-Glutamate + 2 H+ + Phosphate | cytosol | 6.3.5.3 | DKZ24_06270 and DKZ24_06265 and lp_2726_missing | -
Phosphoribosylaminoimidazole synthetase | ATP + 2-(Formamido)-N1-(5-phospho-D-ribosyl)acetamidine → ADP + 5-amino-1-(5-phospho-D-ribosyl)imidazole + H+ + Phosphate | cytosol | 6.3.3.1 | DKZ24_06280 | -
Phosphoribosylaminoimidazole carboxylase | 5-amino-1-(5-phospho-D-ribosyl)imidazole + ATP + Bicarbonate → 5-phosphoribosyl-5-carboxyaminoimidazole + ADP + H+ + Phosphate | cytosol | 6.3.4.18 | DKZ24_06245 | -
Phosphoribosylaminoimidazolecarboxamide formyltransferase | 10-Formyltetrahydrofolate + 5-Amino-1-(5-Phospho-D-ribosyl)imidazole-4-carboxamide ⇌ 5-Formamido-1-(5-phospho-D-ribosyl)imidazole-4-carboxamide + 5,6,7,8-Tetrahydrofolate | cytosol | 2.1.2.3 | DKZ24_06290 | -
IMP cyclohydrolase | H2O + IMP ⇌ 5-Formamido-1-(5-phospho-D-ribosyl)imidazole-4-carboxamide | cytosol | 2.1.2.3, 3.5.4.10 | DKZ24_06290 | -
Orotidine-5'-phosphate decarboxylase | H+ + Orotidine 5'-phosphate → CO2 + UMP | cytosol | 4.1.1.23 | DKZ24_06200 | -
Phosphoribosylaminoimidazolesuccinocarboxamide synthase | 5-amino-1-(5-phospho-D-ribosyl)imidazole-4-carboxylate + L-Aspartate + ATP ⇌ (S)-2-[5-Amino-1-(5-phospho-D-ribosyl)imidazole-4-carboxamido]succinate + ADP + H+ + Phosphate | cytosol | 6.3.2.6 | DKZ24_06255 | -
Adenylosuccinate lyase | (S)-2-[5-Amino-1-(5-phospho-D-ribosyl)imidazole-4-carboxamido]succinate → 5-Amino-1-(5-Phospho-D-ribosyl)imidazole-4-carboxamide + Fumarate | cytosol | 4.3.2.2 | DKZ24_06250 | -
YUMP synthetase | Alpha-D-Ribose 5-phosphate + Uracil ⇌ H2O + Pseudouridine 5 phosphate | cytosol | - | (DKZ24_01200 or DKZ24_08050 or llmg_2518_missing or DKZ24_11330 or DKZ24_09985 or DKZ24_04035 or DKZ24_10015) or (DKZ24_09985 or DKZ24_04035 or DKZ24_01200 or DKZ24_10015 or DKZ24_05890 or lp_1319_missing or DKZ24_08050 or DKZ24_11330) | -
Adenylsuccinate lyase | N6-(1,2-Dicarboxyethyl)-AMP → AMP + Fumarate | cytosol | 4.3.2.2 | DKZ24_06250 | -
Adenylosuccinate synthase | L-Aspartate + GTP + IMP → N6-(1,2-Dicarboxyethyl)-AMP + GDP + 2 H+ + Phosphate | cytosol | 6.3.4.4 | DKZ24_06405 | -
Guanylate kinase  GMPdATP | DATP + GMP ⇌ DADP + GDP | cytosol | 2.7.4.8 | DKZ24_04640 or DKZ24_09245 | -
GMP reductase | GMP + 2 H+ + NADPH → IMP + NADP+ + Ammonium | cytosol | 1.7.1.7 | DKZ24_06400 | -
IMP dehydrogenase | H2O + IMP + NAD+ → H+ + NADH + Xanthosine 5'-phosphate | cytosol | 1.1.1.205 | DKZ24_06155 | -
GMP synthase | ATP + Ammonium + Xanthosine 5'-phosphate → AMP + GMP + 2 H+ + Diphosphate | cytosol | 6.3.5.2 | DKZ24_10580 | -
GMP synthase | ATP + L-Glutamine + H2O + Xanthosine 5'-phosphate → AMP + L-Glutamate + GMP + 2 H+ + Diphosphate | cytosol | 6.3.5.2 | DKZ24_10580 or DKZ24_11235 | -

Genes: DKZ24_06250, DKZ24_06405, DKZ24_06290, DKZ24_06245, DKZ24_06240, b4244_missing, DKZ24_06185, DKZ24_11160, DKZ24_09035, LLMG_RS05610_missing, DKZ24_06195, LLMG_RS04850_missing, DKZ24_06190, DKZ24_06285, DKZ24_04640, DKZ24_09245, DKZ24_06275, DKZ24_06400, DKZ24_10580, DKZ24_11235, DKZ24_06155, DKZ24_06200, DKZ24_06205, DKZ24_06295, DKZ24_06280, DKZ24_06255, DKZ24_06270, DKZ24_06265, lp_2726_missing, DKZ24_01200, DKZ24_08050, llmg_2518_missing, DKZ24_11330, DKZ24_09985, DKZ24_04035, DKZ24_10015, DKZ24_05890, lp_1319_missing